Metabolic_model_2008_MOPS_acetate_lb1000_GPR (medeirosfilho1/Integration-paeruginosa): Histidine metabolism
Organism: Pseudomonas aeruginosa PAO1
12 reactions and 17 genes.
The model file names no subsystems; reactions are grouped by the subsystem or pathway that their identifiers have in BiGG, VMH, KEGG or MetaCyc, so a group may be only a fragment of its pathway.

- L-Glutamine + 5-[(5-phospho-1-deoxyribulos-1-ylamino)methylideneamino]-1-(5-phosphoribosyl)imidazole-4-carboxamide -> 5-Amino-1-(5-Phospho-D-ribosyl)imidazole-4-carboxamide + D-erythro-1-(Imidazol-4-yl)glycerol 3-phosphate + L-Glutamate + 2 H+ in the cytosol. Imidazole-glycerol-3-phosphate synthase (EC 2.4.2.-, 4.1.3.-, 4.3.2.), encoded by hisH2 [PA3152] or hisH1 [PA5142].
- D-erythro-1-(Imidazol-4-yl)glycerol 3-phosphate + H+ -> H2O + 3-(Imidazol-4-yl)-2-oxopropyl phosphate in the cytosol. imidazoleglycerol-phosphate dehydratase (EC 4.2.1.19), encoded by hisB [PA5143].
- L-Glutamate + 3-(Imidazol-4-yl)-2-oxopropyl phosphate -> 2-Oxoglutarate + H+ + L-Histidinol phosphate in the cytosol. histidinol-phosphate transaminase (EC 2.6.1.9), encoded by PA2531 or hisC2 [PA3165] or hisC1 [PA4447].
- H2O + L-Histidinol phosphate -> L-Histidinol + Phosphate in the cytosol. histidinol-phosphatase (EC 3.1.3.15), encoded by PA0006 or PA1616.
- H2O + L-Histidinol + 2 NAD+ -> 3 H+ + L-Histidine + 2 NADH in the cytosol. histidinol dehydrogenase (EC 1.1.1.23), encoded by hisD [PA4448].
- ATP + alpha-D-Ribose 5-phosphate <-> AMP + H+ + 5-Phospho-alpha-D-ribose 1-diphosphate in the cytosol. phosphoribosylpyrophosphate synthetase (EC 2.7.6.1), encoded by prs [PA4670].
- ATP + 5-Phospho-alpha-D-ribose 1-diphosphate -> Diphosphate + 1-(5-Phosphoribosyl)-ATP in the cytosol. ATP phosphoribosyltransferase (EC 2.4.2.17), encoded by hisG [PA4449].
- H2O + 1-(5-Phosphoribosyl)-ATP -> H+ + Diphosphate + 1-(5-Phosphoribosyl)-AMP in the cytosol. phosphoribosyl-ATP pyrophosphatase (EC 3.6.1.31), encoded by hisE [PA5067].
- H+ + H2O + 1-(5-Phosphoribosyl)-AMP -> 1-(5-Phosphoribosyl)-5-[(5-phosphoribosylamino)methylideneamino]imidazole-4-carboxamide in the cytosol. phosphoribosyl-AMP cyclohydrolase (EC 3.5.4.19), encoded by hisI [PA5066].
- H2O + Urocanate -> 4-Imidazolone-5-propanoate in the cytosol. urocanase (EC 4.2.1.49), encoded by hutU [PA5100].
- 4-Imidazolone-5-propanoate + H2O -> N-Formimidoyl-L-glutamate in the cytosol. imidazolonepropionase (EC 3.5.2, 3.5.2.7), encoded by hutI [PA5092].
- N-Formimidoyl-L-glutamate + H2O -> Formamide + L-Glutamate in the cytosol. formimidoylglutamase (EC 3.5.3.8), encoded by PA3175 or hutG [PA5091].

Genes: hisG, PA3175, hutG, hisD, PA0006, PA1616, PA2531, hisC2, hisC1, hisH2, hisH1, hisB, hutI, hisI, hisE, prs, hutU